One subsystem of EMBL GEMs Streptococcus gallolyticus subsp gallolyticus DSM 16831, a genome-scale metabolic model of Streptococcus gallolyticus subsp gallolyticus DSM 16831: 5 reactions and 1 gene.
The model file names no subsystems; reactions are grouped by the subsystem or pathway that their identifiers have in BiGG, VMH, KEGG or MetaCyc, so a group may be only a fragment of its pathway.

reaction | equation | compartment | EC | gene rule | PMID
1,4-alpha-D-glucan transport via diffusion (extracellular to periplasm) irreversible | 1,4-alpha-D-glucan [extracellular space] => 1,4-alpha-D-glucan [periplasm] | several | 2.4.1.161 | - | -
4-hydroxybenzaldehyde transport via diffusion (extracellular to periplasm) | 4-Hydroxybenzaldehyde [extracellular space] <=> 4-Hydroxybenzaldehyde [periplasm] | several | - | - | -
4-Hydroxybenzoate transport (extracellular) | 4-Hydroxybenzoate [extracellular space] <=> 4-Hydroxybenzoate [periplasm] | several | - | - | -
Benzaldehyde transport via diffusion (Extra-organism to periplasm) | Benzaldehyde [periplasm] <=> Benzaldehyde [extracellular space] | several | - | - | -
4-hydroxyphenylacetate transport via diffusion (extracellular to periplasm) | 4-Hydroxyphenylacetate [extracellular space] <=> 4-Hydroxyphenylacetate [periplasm] | several | - | WP_077496838.1 | -

Subsystem: Transport, Outer Membrane